A KEGG organism pathway
Organism: Bradyrhizobium japonicum E109 (Prokaryotes > Bacteria > Alphaproteobacteria > Bradyrhizobium) (part 8 of 10)
Genes are placed on KEGG's reference pathway by orthology. The organism may not use every step.

Further reactions:
  Dihydrofolate <=> Folate. Dihydrofolate + NADP+ <=> Folate + NADPH + H+ (R02236, EC 1.5.1.3). Catalysed by dihydrofolate reductase: RN69_14275.
  L-Methionine <=> Methanethiol. O-Acetyl-L-homoserine + Methanethiol <=> L-Methionine + Acetate (R00651, EC 2.5.1.49). Catalysed by O-acetylhomoserine (thiol)-lyase: RN69_01250, RN69_06345, RN69_23010, RN69_37755.
  Methanethiol <=> Hydrogen sulfide. Methanethiol + Oxygen + H2O <=> Hydrogen sulfide + Formaldehyde + Hydrogen peroxide (R01851, EC 1.8.3.4). Catalysed by methanethiol oxidase: RN69_06225.
  Thiosulfate <=> Sulfite. Thiosulfate + Cyanide ion <=> Sulfite + Thiocyanate (R01931, EC 2.8.1.1). Catalysed by thiosulfate/3-mercaptopyruvate sulfurtransferase: sseA, RN69_35220.
  Sulfite <=> Sulfate. Sulfite + H2O + 2 Ferricytochrome c <=> Sulfate + 2 Ferrocytochrome c + 2 H+ (R00528, EC 1.8.2.1). Catalysed by sulfite dehydrogenase (cytochrome) subunit B: RN69_10430; sulfite dehydrogenase (cytochrome) subunit A: RN69_10435.
  AMP <=> Adenine. AMP + H2O <=> Adenine + D-Ribose 5-phosphate (R00182, EC 3.2.2.4). Catalysed by AMP nucleosidase: RN69_41540.
  Adenosine <=> Adenine. Adenosine + Orthophosphate <=> Adenine + alpha-D-Ribose 1-phosphate (R01561, EC 2.4.2.1). Catalysed by purine-nucleoside/S-methyl-5'-thioadenosine phosphorylase / adenosine deaminase: RN69_09145.
  AMP <=> Adenine. AMP + Diphosphate <=> Adenine + 5-Phospho-alpha-D-ribose 1-diphosphate (R00190, EC 2.4.2.7). Catalysed by adenine phosphoribosyltransferase: RN69_35580.
  ATP <=> AMP. ATP + H2O <=> AMP + Diphosphate (R00087, EC 3.6.1.9). Catalysed by nucleoside triphosphate diphosphatase: RN69_25565.
  ATP <=> 3',5'-Cyclic AMP. ATP <=> 3',5'-Cyclic AMP + Diphosphate (R00089, EC 4.6.1.1). Catalysed by adenylate cyclase: RN69_02645, RN69_08195, RN69_08555, RN69_10440, RN69_12020, RN69_19835, RN69_19895, RN69_22645, RN69_23395, RN69_23590, RN69_29720, RN69_34760, RN69_36390, RN69_36715, RN69_36750, RN69_41600.
  3',5'-Cyclic AMP <=> AMP. 3',5'-Cyclic AMP + H2O <=> AMP (R00191, EC 3.1.4.53). Catalysed by 3',5'-cyclic-AMP phosphodiesterase: RN69_27445, RN69_40655.
  dATP <=> dADP. dATP + Pyruvate <=> dADP + Phosphoenolpyruvate (R01138, EC 2.7.1.40). Catalysed by pyruvate kinase: RN69_11145.
  dADP <=> dAMP. ATP + dAMP <=> ADP + dADP (R01547, EC 2.7.4.3). Catalysed by adenylate kinase: RN69_21395.
  dAMP <=> Deoxyadenosine. dAMP + H2O <=> Deoxyadenosine + Orthophosphate (R02088, EC 3.1.3.5, 3.1.3.89). Catalysed by 5'-nucleotidase: RN69_34640; 5'/3'-nucleotidase: RN69_24235; 5'-nucleotidase: RN69_35240.
  Methanesulfonic acid <=> Sulfite. Methanesulfonic acid + Reduced FMN + Oxygen <=> FMN + Sulfite + H2O + Formaldehyde (R10206, EC 1.14.14.34, 1.14.14.5). Catalysed by FMN reductase: RN69_29520; alkanesulfonate monooxygenase: RN69_11705, RN69_14600, RN69_36930.
  Methanethiol <=> Dimethyl sulfide. S-Adenosyl-L-methionine + Methanethiol <=> S-Adenosyl-L-homocysteine + Dimethyl sulfide (R11546, EC 2.1.1.334). Catalysed by methanethiol S-methyltransferase: RN69_19390, RN69_41710.
  L-Methionine <=> Methanethiol. L-Methionine + H2O <=> Methanethiol + Ammonia + 2-Oxobutanoate (R00654, EC 4.4.1.11). Catalysed by methionine-gamma-lyase: RN69_18420.
  Cob(II)yrinate a,c diamide <=> Cob(I)yrinate a,c diamide. 2 Cob(II)yrinate a,c diamide + Reduced FMN <=> 2 Cob(I)yrinate a,c diamide + FMN + 2 H+ (R05218, EC 1.16.8.-). Catalysed by cob(II)yrinic acid a,c-diamide reductase: RN69_10265.
  Cob(I)yrinate a,c diamide <=> Adenosyl cobyrinate a,c diamide. Cob(I)yrinate a,c diamide + ATP <=> Adenosyl cobyrinate a,c diamide + Triphosphate (R05220, EC 2.5.1.17). Catalysed by cob(I)alamin adenosyltransferase: RN69_07305; cob(I)alamin adenosyltransferase: RN69_31460.
  1-(5'-Phosphoribosyl)-5-amino-4-imidazolecarboxamide <=> 5-Amino-4-imidazolecarboxyamide. 1-(5'-Phosphoribosyl)-5-amino-4-imidazolecarboxamide + Diphosphate <=> 5-Amino-4-imidazolecarboxyamide + 5-Phospho-alpha-D-ribose 1-diphosphate (R04378, EC 2.4.2.7). Catalysed by adenine phosphoribosyltransferase: RN69_35580.
  Hypoxanthine <=> Adenine. Adenine + H2O <=> Hypoxanthine + Ammonia (R01244, EC 3.5.4.2). Catalysed by adenine deaminase: RN69_31965.
  Dimethylallyl diphosphate <=> tRNA containing 6-isopentenyladenosine. Dimethylallyl diphosphate + tRNA adenine <=> Diphosphate + tRNA containing 6-isopentenyladenosine (R01122, EC 2.5.1.75). Catalysed by tRNA dimethylallyltransferase: RN69_14305.
  alpha-D-Glucose <=> D-Fructose (R00878, EC 5.3.1.5). Catalysed by xylose isomerase: RN69_05630.
  D-Fructose <=> D-Fructose 6-phosphate. ATP + D-Fructose <=> ADP + D-Fructose 6-phosphate (R00760, EC 2.7.1.4). Catalysed by fructokinase: RN69_31625.
  D-Fructose 1-phosphate <=> Glycerone phosphate. D-Fructose 1-phosphate <=> Glycerone phosphate + D-Glyceraldehyde (R02568, EC 4.1.2.13). Catalysed by fructose 1,6-bisphosphate aldolase/phosphatase: RN69_33555; fructose-bisphosphate aldolase, class I: RN69_40200; fructose-bisphosphate aldolase, class II: RN69_35025, RN69_40195.
  D-Mannose <=> D-Mannose 6-phosphate. Protein N(pi)-phospho-L-histidine + D-Mannose <=> Protein histidine + D-Mannose 6-phosphate (R02630, EC 2.7.1.191). Catalysed by mannose PTS system EIIA component: RN69_42160.
  alpha-D-Glucose <=> beta-D-Glucose (R01602, EC 5.1.3.3). Catalysed by aldose 1-epimerase: RN69_31730.
  beta-D-Glucose <=> beta-D-Glucose 6-phosphate. ATP + beta-D-Glucose <=> ADP + beta-D-Glucose 6-phosphate (R01600, EC 2.7.1.2). Catalysed by glucokinase: RN69_25025.
  CTP <=> CMP. CTP + H2O <=> CMP + Diphosphate (R00515, EC 3.6.1.9, 3.6.1.-). Catalysed by nucleoside triphosphate diphosphatase: RN69_25565; nucleoside triphosphate pyrophosphatase: RN69_02975, RN69_06590.
  CMP <=> Cytidine. CMP + H2O <=> Cytidine + Orthophosphate (R00511, EC 3.1.3.5). Catalysed by 5'-nucleotidase: RN69_34640; 5'/3'-nucleotidase: RN69_24235.
  Uracil <=> Cytosine. Cytosine + H2O <=> Uracil + Ammonia (R00974, EC 3.5.4.1). Catalysed by cytosine/creatinine deaminase: RN69_29110; cytosine/creatinine deaminase: RN69_24045.
  CDP <=> CMP. ATP + CMP <=> ADP + CDP (R00512, EC 2.7.4.25). Catalysed by CMP/dCMP kinase: RN69_03615.
  dCTP <=> dUTP. dCTP + H2O <=> dUTP + Ammonia (R02325, EC 3.5.4.13). Catalysed by dCTP deaminase: RN69_05550.
  dUDP <=> dUMP. ATP + dUMP <=> ADP + dUDP (R02098, EC 2.7.4.9). Catalysed by dTMP kinase: RN69_25390.
  L-Lysine <=> (3S)-3,6-Diaminohexanoate (R00461, EC 5.4.3.2). Catalysed by lysine 2,3-aminomutase: RN69_26270.
  D-Proline <=> 1-Pyrroline-2-carboxylate. D-Proline + Oxygen <=> 1-Pyrroline-2-carboxylate + Hydrogen peroxide (R02894, EC 1.4.3.3). Catalysed by D-amino-acid oxidase: RN69_38465.
  D-Lysine <=> 6-Amino-2-oxohexanoate. D-Lysine + 2-Oxo acid <=> 6-Amino-2-oxohexanoate + D-Amino acid (R02851, EC 2.6.1.21). Catalysed by D-alanine transaminase: RN69_08395.
  Cadaverine <=> 5-Aminopentanal. Cadaverine + H2O + Oxygen <=> 5-Aminopentanal + Ammonia + Hydrogen peroxide (R06740, EC 1.4.3.21). Catalysed by primary-amine oxidase: tynA (RN69_25505).
  L-Serine <=> 5,10-Methylenetetrahydromethanopterin. L-Serine + 5,6,7,8-Tetrahydromethanopterin <=> 5,10-Methylenetetrahydromethanopterin + Glycine + H2O (R09099, EC 2.1.2.1). Catalysed by glycine hydroxymethyltransferase: glyA.
  D-Glycerate <=> 2-Hydroxy-3-oxopropanoate. D-Glycerate + NAD+ <=> 2-Hydroxy-3-oxopropanoate + NADH + H+ (R01745, EC 1.1.1.60). Catalysed by 2-hydroxy-3-oxopropionate reductase: RN69_27860, RN69_31950.
  D-Glycerate <=> 2-Hydroxy-3-oxopropanoate. D-Glycerate + NADP+ <=> 2-Hydroxy-3-oxopropanoate + NADPH + H+ (R01747, EC 1.1.1.60). Catalysed by 2-hydroxy-3-oxopropionate reductase: RN69_27860, RN69_31950.
  N-Acetyl-D-glucosamine <=> N-Acetyl-alpha-D-glucosamine 1-phosphate. N-Acetyl-D-glucosamine + ATP <=> N-Acetyl-alpha-D-glucosamine 1-phosphate + ADP (R08968, EC 2.7.1.162, 2.7.1.-). Catalysed by N-acetylmuramate 1-kinase: RN69_03695.
  Chitobiose <=> N-Acetyl-D-glucosamine. Chitobiose + H2O <=> 2 N-Acetyl-D-glucosamine (R00022, EC 3.2.1.52). Catalysed by beta-N-acetylhexosaminidase: RN69_08270, RN69_24195.
  Uroporphyrinogen I <=> Coproporphyrinogen I. Uroporphyrinogen I <=> Coproporphyrinogen I + 4 CO2 (R04972, EC 4.1.1.37). Catalysed by uroporphyrinogen decarboxylase: RN69_36065.
  Heme <=> Heme O. Heme + H2O + trans,trans-Farnesyl diphosphate <=> Heme O + Diphosphate (R07411, EC 2.5.1.141). Catalysed by heme o synthase: RN69_41975.
  Heme O <=> Heme A. Heme O + H2O + 2 Acceptor <=> Heme A + 2 Reduced acceptor (R07412, EC 1.17.99.9). Catalysed by heme a synthase: RN69_23000.
  Hydroxyproline <=> L-1-Pyrroline-3-hydroxy-5-carboxylate. Hydroxyproline + NAD+ <=> L-1-Pyrroline-3-hydroxy-5-carboxylate + NADH + H+ (R03291, EC 1.5.1.2). Catalysed by pyrroline-5-carboxylate reductase: RN69_09065.
  Hydroxyproline <=> L-1-Pyrroline-3-hydroxy-5-carboxylate. Hydroxyproline + NADP+ <=> L-1-Pyrroline-3-hydroxy-5-carboxylate + NADPH + H+ (R03293, EC 1.5.1.2). Catalysed by pyrroline-5-carboxylate reductase: RN69_09065.
  alpha-D-Ribose 1-phosphate <=> D-Ribose 5-phosphate (R01057, EC 5.4.2.2). Catalysed by phosphoglucomutase: RN69_36115; phosphomannomutase / phosphoglucomutase: RN69_05815.
  UMP <=> UTP. UTP + H2O <=> UMP + Diphosphate (R00662, EC 3.6.1.9, 3.6.1.-). Catalysed by nucleoside triphosphate diphosphatase: RN69_25565; nucleoside triphosphate pyrophosphatase: RN69_02975, RN69_06590.
  UMP <=> Uridine. UMP + H2O <=> Uridine + Orthophosphate (R00963, EC 3.1.3.5). Catalysed by 5'-nucleotidase: RN69_34640; 5'/3'-nucleotidase: RN69_24235.
  UMP <=> Uracil. UMP + Diphosphate <=> Uracil + 5-Phospho-alpha-D-ribose 1-diphosphate (R00966, EC 2.4.2.9). Catalysed by uracil phosphoribosyltransferase: RN69_10545, RN69_12820.
  Thiamin diphosphate <=> Thiamin triphosphate. Thiamin diphosphate + ADP <=> Thiamin triphosphate + AMP (R11319, EC 2.7.4.3). Catalysed by adenylate kinase: RN69_21395.
  1-Phosphatidyl-D-myo-inositol <=> Inositol 1-phosphate. 1-Phosphatidyl-D-myo-inositol + H2O <=> Inositol 1-phosphate + 1,2-Diacyl-sn-glycerol (R03332, EC 3.1.4.3). Catalysed by phospholipase C: RN69_13165.
  Inositol 1-phosphate <=> myo-Inositol. Inositol 1-phosphate + H2O <=> myo-Inositol + Orthophosphate (R01185, EC 3.1.3.25). Catalysed by myo-inositol-1(or 4)-monophosphatase: RN69_08765, RN69_40215.
  Menaquinone <=> Menaquinol. Menaquinone + H+ + NADH <=> Menaquinol + NAD+ (R02964, EC 1.6.5.2). Catalysed by NAD(P)H dehydrogenase (quinone): RN69_08520, RN69_22350.
  4-Hydroxybenzoate <=> 3,4-Dihydroxybenzoate. 4-Hydroxybenzoate + Oxygen + NADPH + H+ <=> 3,4-Dihydroxybenzoate + NADP+ + H2O (R01298, EC 1.14.13.2). Catalysed by p-hydroxybenzoate 3-monooxygenase: RN69_36400, RN69_40880.
  2-Polyprenyl-6-methoxyphenol <=> 2-Polyprenyl-6-methoxy-1,4-benzoquinone. 2-Polyprenyl-6-methoxyphenol + Oxygen <=> 2-Polyprenyl-6-methoxy-1,4-benzoquinone + H2O (R08773, EC 1.14.13.-). Catalysed by 2-octaprenyl-6-methoxyphenol hydroxylase: RN69_02805, RN69_24850.
  2-Polyprenyl-6-methoxy-1,4-benzoquinone <=> 2-Polyprenyl-3-methyl-6-methoxy-1,4-benzoquinone. 2-Polyprenyl-6-methoxy-1,4-benzoquinone + S-Adenosyl-L-methionine <=> 2-Polyprenyl-3-methyl-6-methoxy-1,4-benzoquinone + S-Adenosyl-L-homocysteine (R08774). Catalysed by demethylmenaquinone methyltransferase / 2-methoxy-6-polyprenyl-1,4-benzoquinol methylase: RN69_03740.
  Links Ubiquinol and Ubiquinone. 2 Ubiquinol + Oxygen + 4 H+ <=> 2 Ubiquinone + 2 H2O + 4 H+ (R11325, EC 7.1.1.7). Catalysed by cytochrome bd ubiquinol oxidase subunit I: RN69_30490; cytochrome bd ubiquinol oxidase subunit II: RN69_30485.
  Links Ubiquinol and Ubiquinone. 2 Ubiquinol + Oxygen + 8 H+ <=> 2 Ubiquinone + 2 H2O + 8 H+ (R11335, EC 7.1.1.3). Catalysed by cytochrome o ubiquinol oxidase subunit II: RN69_00775, RN69_34255; cytochrome o ubiquinol oxidase subunit I: RN69_00780, RN69_34250.
  meso-2,6-Diaminoheptanedioate <=> UDP-N-acetylmuramoyl-L-alanyl-gamma-D-glutamyl-meso-2,6-diaminopimelate. ATP + UDP-N-acetylmuramoyl-L-alanyl-D-glutamate + meso-2,6-Diaminoheptanedioate <=> ADP + Orthophosphate + UDP-N-acetylmuramoyl-L-alanyl-gamma-D-glutamyl-meso-2,6-diaminopimelate (R02788, EC 6.3.2.13). Catalysed by UDP-N-acetylmuramoyl-L-alanyl-D-glutamate--2,6-diaminopimelate ligase: RN69_13770.
  UDP-N-acetylmuramoyl-L-alanyl-gamma-D-glutamyl-meso-2,6-diaminopimelate <=> UDP-N-acetylmuramoyl-L-alanyl-D-glutamyl-6-carboxy-L-lysyl-D-alanyl-D-alanine. ATP + UDP-N-acetylmuramoyl-L-alanyl-gamma-D-glutamyl-meso-2,6-diaminopimelate + D-Alanyl-D-alanine <=> ADP + Orthophosphate + UDP-N-acetylmuramoyl-L-alanyl-D-glutamyl-6-carboxy-L-lysyl-D-alanyl-D-alanine (R04617, EC 6.3.2.10). Catalysed by UDP-N-acetylmuramoyl-tripeptide--D-alanyl-D-alanine ligase: RN69_13775.
  UDP-N-acetylmuramoyl-L-alanyl-D-glutamyl-6-carboxy-L-lysyl-D-alanyl-D-alanine <=> Undecaprenyl-diphospho-N-acetylmuramoyl-L-alanyl-D-glutamyl-meso-2,6-diaminopimeloyl-D-alanyl-D-alanine. UDP-N-acetylmuramoyl-L-alanyl-D-glutamyl-6-carboxy-L-lysyl-D-alanyl-D-alanine + di-trans,poly-cis-Undecaprenyl phosphate <=> UMP + Undecaprenyl-diphospho-N-acetylmuramoyl-L-alanyl-D-glutamyl-meso-2,6-diaminopimeloyl-D-alanyl-D-alanine (R05630, EC 2.7.8.13). Catalysed by phospho-N-acetylmuramoyl-pentapeptide-transferase: mraY (RN69_13780).
  Undecaprenyl-diphospho-N-acetylmuramoyl-L-alanyl-D-glutamyl-meso-2,6-diaminopimeloyl-D-alanyl-D-alanine <=> Undecaprenyl-diphospho-N-acetylmuramoyl-(N-acetylglucosamine)-L-alanyl-D-glutamyl-meso-2,6-diaminopimeloyl-D-alanyl-D-alanine. Undecaprenyl-diphospho-N-acetylmuramoyl-L-alanyl-D-glutamyl-meso-2,6-diaminopimeloyl-D-alanyl-D-alanine + UDP-N-acetyl-alpha-D-glucosamine <=> Undecaprenyl-diphospho-N-acetylmuramoyl-(N-acetylglucosamine)-L-alanyl-D-glutamyl-meso-2,6-diaminopimeloyl-D-alanyl-D-alanine + UDP (R05032, EC 2.4.1.227). Catalysed by UDP-N-acetylglucosamine--N-acetylmuramyl-(pentapeptide) pyrophosphoryl-undecaprenol N-acetylglucosamine transferase: RN69_13795.
  UDP-glucose <=> D-Glucose 1-phosphate. UDP-glucose + H2O <=> UMP + D-Glucose 1-phosphate (R00287, EC 3.6.1.9). Catalysed by nucleoside triphosphate diphosphatase: RN69_25565.
  Sucrose <=> D-Glucose + D-Fructose. Sucrose + H2O <=> D-Fructose + D-Glucose (R00801, EC 3.2.1.20). Catalysed by alpha-glucosidase: RN69_04465.
  UDP-glucose <=> alpha,alpha'-Trehalose 6-phosphate. UDP-glucose + alpha-D-Glucose 6-phosphate <=> UDP + alpha,alpha'-Trehalose 6-phosphate (R02737, EC 2.4.1.15). Catalysed by trehalose 6-phosphate synthase: RN69_01390.
  alpha,alpha'-Trehalose 6-phosphate <=> alpha,alpha-Trehalose. alpha,alpha'-Trehalose 6-phosphate + H2O <=> alpha,alpha-Trehalose + Orthophosphate (R02778, EC 3.1.3.12). Catalysed by trehalose 6-phosphate phosphatase: RN69_01395.
  Cellobiose <=> D-Glucose. Cellobiose + H2O <=> 2 D-Glucose (R00306, EC 3.2.1.21). Catalysed by beta-glucosidase: RN69_07230, RN69_17105.
  Cellulose <=> Cellodextrin. Cellulose + H2O <=> Cellulose + Cellodextrin (R11307, EC 3.2.1.4). Catalysed by endoglucanase: RN69_31130.
  Cellodextrin <=> Cellobiose. Cellodextrin + (n-2) H2O <=> (n-2) D-Glucose + Cellobiose (R02887, EC 3.2.1.21). Catalysed by beta-glucosidase: RN69_07230, RN69_17105.
  Cellodextrin <=> Cellobiose (R11308, EC 3.2.1.4). Catalysed by endoglucanase: RN69_31130.
  beta-D-Glucoside <=> D-Glucose. beta-D-Glucoside + H2O <=> D-Glucose + ROH (R03527, EC 3.2.1.21). Catalysed by beta-glucosidase: RN69_07230, RN69_17105.
  D-Glucuronolactone <=> D-Glucarate. D-Glucuronolactone + NAD+ + 2 H2O <=> D-Glucarate + NADH + H+ (R02957, EC 1.2.1.3). Catalysed by aldehyde dehydrogenase (NAD+): RN69_08340, RN69_19165, RN69_29485, RN69_33705.
  D-Glucarate <=> 5-Dehydro-4-deoxy-D-glucarate. D-Glucarate <=> 5-Dehydro-4-deoxy-D-glucarate + H2O (R02752, EC 4.2.1.40). Catalysed by glucarate dehydratase: gudD (RN69_18605).
  5-Dehydro-4-deoxy-D-glucarate <=> 2,5-Dioxopentanoate. 5-Dehydro-4-deoxy-D-glucarate <=> 2,5-Dioxopentanoate + H2O + CO2 (R02279, EC 4.2.1.41). Catalysed by 5-dehydro-4-deoxyglucarate dehydratase: RN69_18610.
  2,5-Dioxopentanoate <=> 2-Oxoglutarate. 2,5-Dioxopentanoate + NAD+ + H2O <=> 2-Oxoglutarate + NADH + H+ (R11768, EC 1.2.1.-). Catalysed by alpha-ketoglutaric semialdehyde dehydrogenase: RN69_18600.
  D-Glucarate <=> 2-Dehydro-3-deoxy-D-glucarate. D-Glucarate <=> 2-Dehydro-3-deoxy-D-glucarate + H2O (R08056, EC 4.2.1.40). Catalysed by glucarate dehydratase: gudD.
  2-Dehydro-3-deoxy-L-arabinonate <=> 2,5-Dioxopentanoate. 2-Dehydro-3-deoxy-L-arabinonate <=> 2,5-Dioxopentanoate + H2O (R02278, EC 4.2.1.43). Catalysed by 2-keto-3-deoxy-L-arabinonate dehydratase: RN69_06220.
  O-Succinyl-L-homoserine <=> L-Homocysteine. O-Succinyl-L-homoserine + Hydrogen sulfide <=> L-Homocysteine + Succinate (R01288, EC 2.5.1.-). Catalysed by O-succinylhomoserine sulfhydrylase: RN69_05545.
  Indole-3-acetaldehyde <=> Indole-3-acetate. Indole-3-acetaldehyde + NAD+ + H2O <=> Indole-3-acetate + NADH + H+ (R02678, EC 1.2.1.3). Catalysed by aldehyde dehydrogenase (NAD+): RN69_08340, RN69_19165, RN69_29485, RN69_33705.
  (Indol-3-yl)acetamide <=> Indole-3-acetate. (Indol-3-yl)acetamide + H2O <=> Indole-3-acetate + Ammonia (R03096, EC 3.5.1.4, 3.5.1.-). Catalysed by amidase: RN69_01010, RN69_01255, amiE, RN69_10310, RN69_13105, RN69_19095, RN69_19100, RN69_19135, RN69_23860, RN69_28915, RN69_31585, RN69_33240, RN69_41190, RN69_41450; indoleacetamide hydrolase: RN69_08420, RN69_35655.
  (Indol-3-yl)acetamide <=> 3-Indoleacetonitrile. (Indol-3-yl)acetamide <=> 3-Indoleacetonitrile + H2O (R04020, EC 4.2.1.84). Catalysed by nitrile hydratase subunit alpha: RN69_25545; nitrile hydratase subunit beta: RN69_25550.
  3-Indoleacetonitrile <=> Indole-3-acetate. 3-Indoleacetonitrile + 2 H2O <=> Indole-3-acetate + Ammonia (R03093, EC 3.5.5.1). Catalysed by nitrilase: RN69_14645, RN69_22150, RN69_30245.
  Benzoyl-CoA <=> Benzoate. ATP + Benzoate + CoA <=> AMP + Diphosphate + Benzoyl-CoA (R01422, EC 6.2.1.25). Catalysed by 4-hydroxybenzoate-CoA ligase: RN69_05405.
  4-Hydroxybenzoyl-CoA <=> 4-Hydroxybenzoate. ATP + 4-Hydroxybenzoate + CoA <=> AMP + Diphosphate + 4-Hydroxybenzoyl-CoA (R01300, EC 6.2.1.27). Catalysed by 4-hydroxybenzoate-CoA ligase: RN69_05405.
  4-Hydroxybenzoyl-CoA <=> 4-Hydroxybenzoate. 4-Hydroxybenzoyl-CoA + H2O <=> 4-Hydroxybenzoate + CoA (R01301, EC 3.1.2.23). Catalysed by 4-hydroxybenzoyl-CoA thioesterase: RN69_30230, RN69_40930.
  Phenylacetyl-CoA <=> Phenylacetic acid. Phenylacetyl-CoA + H2O <=> Phenylacetic acid + CoA (R09840, EC 3.1.2.-). Catalysed by acyl-CoA thioesterase: RN69_33335.
  3-Oxoadipate <=> 2-Maleylacetate. 3-Oxoadipate + NAD+ <=> 2-Maleylacetate + NADH + H+ (R02988, EC 1.3.1.32). Catalysed by maleylacetate reductase: RN69_04975, RN69_31195.
  3-Oxoadipate <=> 2-Maleylacetate. 3-Oxoadipate + NADP+ <=> 2-Maleylacetate + NADPH + H+ (R02989, EC 1.3.1.32). Catalysed by maleylacetate reductase: RN69_04975, RN69_31195.
  L-Formylkynurenine <=> Formylanthranilate. L-Formylkynurenine + H2O <=> Formylanthranilate + L-Alanine (R03936, EC 3.7.1.3). Catalysed by kynureninase: RN69_27350.
  Formylanthranilate <=> Anthranilate. Formylanthranilate + H2O <=> Formate + Anthranilate (R00988, EC 3.5.1.9). Catalysed by arylformamidase: RN69_27360.
  Anthranilate <=> L-Kynurenine. L-Kynurenine + H2O <=> Anthranilate + L-Alanine (R00987, EC 3.7.1.3). Catalysed by kynureninase: RN69_27350.
  3-Hydroxyanthranilate <=> Cinnavalininate. 2 3-Hydroxyanthranilate + 4 Oxygen <=> Cinnavalininate + 2 Superoxide + 2 Hydrogen peroxide + 2 H+ (R02670, EC 1.11.1.21, 1.11.1.6). Catalysed by catalase: RN69_05875, RN69_30295, RN69_30540; catalase-peroxidase: RN69_03845.
  Nicotinate D-ribonucleotide <=> Nicotinate. Nicotinate D-ribonucleotide + Diphosphate + ADP + Orthophosphate <=> Nicotinate + 5-Phospho-alpha-D-ribose 1-diphosphate + ATP + H2O + H+ (R01724, EC 6.3.4.21). Catalysed by nicotinate phosphoribosyltransferase: RN69_36430.
  Nicotinate <=> Nicotinamide. Nicotinamide + H2O <=> Nicotinate + Ammonia (R01268, EC 3.5.1.19). Catalysed by nicotinamidase/pyrazinamidase: RN69_03160, RN69_25030.
  Nicotinate D-ribonucleotide <=> Deamino-NAD+. Deamino-NAD+ + H2O <=> AMP + Nicotinate D-ribonucleotide (R03004, EC 3.6.1.22, 3.6.1.9). Catalysed by NAD+ diphosphatase: RN69_05840; nucleoside triphosphate diphosphatase: RN69_25565.
  Nicotinate D-ribonucleotide <=> Nicotinate D-ribonucleoside. Nicotinate D-ribonucleotide + H2O <=> Nicotinate D-ribonucleoside + Orthophosphate (R03346, EC 3.1.3.5). Catalysed by 5'-nucleotidase: RN69_34640; 5'/3'-nucleotidase: RN69_24235.
  NAD+ <=> NADP+. ATP + NAD+ <=> ADP + NADP+ (R00104, EC 2.7.1.23). Catalysed by NAD+ kinase: ppnK (RN69_20595).
  NAD+ <=> NADP+. NADPH + NAD+ <=> NADP+ + NADH (R00112, EC 1.6.1.1). Catalysed by NAD(P) transhydrogenase: RN69_04435.
  NAD+ <=> Nicotinamide. NAD+ + Histone N6-acetyl-L-lysine + H2O <=> Nicotinamide + Histone-L-lysine + O-Acetyl-ADP-ribose + H+ (R10633, EC 2.3.1.286). Catalysed by NAD-dependent protein deacetylase/lipoamidase: RN69_26095.
  NAD+ <=> Nicotinamide. NAD+ + Protein N6-acetyl-L-lysine + H2O <=> Nicotinamide + Protein lysine + O-Acetyl-ADP-ribose + H+ (R10634, EC 2.3.1.286). Catalysed by NAD-dependent protein deacetylase/lipoamidase: RN69_26095.
  NAD+ <=> NADP+. NADPH + NAD+ + H+ <=> NADP+ + NADH + H+ (R13176, EC 7.1.1.1). Catalysed by proton-translocating NAD(P)+ transhydrogenase subunit alpha: RN69_11200, RN69_11205; proton-translocating NAD(P)+ transhydrogenase subunit beta: RN69_11210.
  dGDP <=> dGTP. dGTP + Pyruvate <=> dGDP + Phosphoenolpyruvate (R01858, EC 2.7.1.40). Catalysed by pyruvate kinase: RN69_11145.
  dGDP <=> dGMP. ATP + dGMP <=> ADP + dGDP (R02090, EC 2.7.4.8). Catalysed by guanylate kinase: RN69_27730.
  dCDP <=> dCMP. ATP + dCMP <=> ADP + dCDP (R01665, EC 2.7.4.25). Catalysed by CMP/dCMP kinase: RN69_03615.
  L-Alanine <=> Pyruvate. L-Alanine + NAD+ + H2O <=> Pyruvate + Ammonia + NADH + H+ (R00396, EC 1.4.1.1). Catalysed by alanine dehydrogenase: RN69_31870, RN69_39255.
  L-Alanine <=> D-Alanine (R00401, EC 5.1.1.1). Catalysed by alanine racemase: alr (RN69_27825).
  2,3-Dihydroxytoluene <=> 2-Hydroxy-6-keto-2,4-heptadienoate. 2,3-Dihydroxytoluene + Oxygen <=> 2-Hydroxy-6-keto-2,4-heptadienoate (R04089, EC 1.13.11.2). Catalysed by catechol 2,3-dioxygenase: RN69_05095, RN69_10350.
  Formate <=> CO2. Formate + NAD+ <=> H+ + CO2 + NADH (R00519, EC 1.17.1.9). Catalysed by formate dehydrogenase major subunit: RN69_03400, RN69_07715, RN69_32140, RN69_36495; formate dehydrogenase iron-sulfur subunit: RN69_03405, RN69_07720, RN69_32135; formate dehydrogenase subunit delta: RN69_32150; formate dehydrogenase subunit gamma: RN69_03410, RN69_07725, RN69_32130; formate dehydrogenase beta subunit: RN69_36500.
  Formyl-CoA <=> Oxalyl-CoA. Oxalyl-CoA <=> Formyl-CoA + CO2 (R01908, EC 4.1.1.8). Catalysed by oxalyl-CoA decarboxylase: RN69_32005.
  Formyl-CoA + Oxalate <=> Oxalyl-CoA + Formate. Formyl-CoA + Oxalate <=> Formate + Oxalyl-CoA (R07290, EC 2.8.3.16). Catalysed by formyl-CoA transferase: RN69_32010.
  Formate <=> Oxalate. Oxalate <=> Formate + CO2 (R00522, EC 4.1.1.2). Catalysed by oxalate decarboxylase: RN69_07235, RN69_30140, RN69_30480.
  4-Guanidinobutanamide <=> 4-Guanidinobutanoate. 4-Guanidinobutanamide + H2O <=> 4-Guanidinobutanoate + Ammonia (R03180, EC 3.5.1.4). Catalysed by amidase: RN69_01010, RN69_01255, amiE, RN69_10310, RN69_13105, RN69_19095, RN69_19100, RN69_19135, RN69_23860, RN69_28915, RN69_31585, RN69_33240, RN69_41190, RN69_41450.
  D-Arginine <=> 5-Guanidino-2-oxopentanoate. D-Arginine + H2O + Oxygen <=> 5-Guanidino-2-oxopentanoate + Ammonia + Hydrogen peroxide (R02923, EC 1.4.3.3). Catalysed by D-amino-acid oxidase: RN69_38465.
  D-Arginine <=> 5-Guanidino-2-oxopentanoate. D-Arginine + 2-Oxo acid <=> 5-Guanidino-2-oxopentanoate + D-Amino acid (R02924, EC 2.6.1.21). Catalysed by D-alanine transaminase: RN69_08395.
  L-Arginine <=> Octopine. Octopine + H2O + Acceptor <=> L-Arginine + Pyruvate + Reduced acceptor (R12707). Catalysed by octopine oxidase subunit A: RN69_10830.
  Indole <=> L-Tryptophan. L-Serine + Indole <=> L-Tryptophan + H2O (R00674, EC 4.2.1.20). Catalysed by tryptophan synthase alpha chain: trpA; tryptophan synthase beta chain: RN69_03645.
  3-Dehydroshikimate <=> Shikimate. Shikimate + NAD+ <=> 3-Dehydroshikimate + NADH + H+ (R06847, EC 1.1.1.24). Catalysed by quinate/shikimate dehydrogenase (NAD+): RN69_05295.
  Pyridoxal phosphate <=> Pyridoxamine phosphate. Pyridoxamine phosphate + H2O + Oxygen <=> Pyridoxal phosphate + Ammonia + Hydrogen peroxide (R00277, EC 1.4.3.5). Catalysed by pyridoxamine 5'-phosphate oxidase: RN69_34800.
  Pyridoxamine phosphate <=> Pyridoxamine. ATP + Pyridoxamine <=> ADP + Pyridoxamine phosphate (R02493, EC 2.7.1.35). Catalysed by pyridoxine kinase: RN69_26960.
  D-Gluconic acid <=> D-Glucono-1,5-lactone. D-Glucono-1,5-lactone + H2O <=> D-Gluconic acid (R01519, EC 3.1.1.17). Catalysed by gluconolactonase: RN69_01605, RN69_13285, RN69_14715, RN69_30900, RN69_33030, RN69_33700, RN69_33740, RN69_37280.
  D-Glucono-1,5-lactone <=> beta-D-Glucose. beta-D-Glucose + NAD+ <=> D-Glucono-1,5-lactone + NADH + H+ (R01520, EC 1.1.1.47). Catalysed by glucose 1-dehydrogenase: RN69_10870, RN69_12685.
  D-Glucono-1,5-lactone <=> beta-D-Glucose. beta-D-Glucose + NADP+ <=> D-Glucono-1,5-lactone + NADPH + H+ (R01521, EC 1.1.1.47). Catalysed by glucose 1-dehydrogenase: RN69_10870, RN69_12685.
  D-Glucono-1,5-lactone <=> D-Glucose. D-Glucose + Ubiquinone <=> D-Glucono-1,5-lactone + Ubiquinol (R06620, EC 1.1.5.2). Catalysed by quinoprotein glucose dehydrogenase: RN69_19240.
  D-Gluconic acid <=> 6-Phospho-D-gluconate. ATP + D-Gluconic acid <=> ADP + 6-Phospho-D-gluconate (R01737, EC 2.7.1.12). Catalysed by gluconokinase: RN69_12955.
  2-Dehydro-3-deoxy-D-gluconate <=> (4S)-4,6-Dihydroxy-2,5-dioxohexanoate. 2-Dehydro-3-deoxy-D-gluconate + NAD+ <=> (4S)-4,6-Dihydroxy-2,5-dioxohexanoate + NADH + H+ (R01542, EC 1.1.1.127). Catalysed by 2-dehydro-3-deoxy-D-gluconate 5-dehydrogenase: RN69_26485.
  O-Phospho-L-serine <=> L-Cysteine. O-Phospho-L-serine + Hydrogen sulfide <=> L-Cysteine + Orthophosphate (R07274, EC 2.5.1.47). Catalysed by cysteine synthase: RN69_01220, RN69_24575, RN69_25880, RN69_29545.
  Thiamine <=> 5-(2-Hydroxyethyl)-4-methylthiazole + 4-Amino-5-hydroxymethyl-2-methylpyrimidine. Thiamine + H2O <=> 4-Amino-5-hydroxymethyl-2-methylpyrimidine + 5-(2-Hydroxyethyl)-4-methylthiazole + H+ (R02133, EC 3.5.99.2). Catalysed by thiaminase (transcriptional activator TenA): RN69_16000.
  4-Amino-5-aminomethyl-2-methylpyrimidine <=> 4-Amino-5-hydroxymethyl-2-methylpyrimidine. 4-Amino-5-aminomethyl-2-methylpyrimidine + H2O <=> 4-Amino-5-hydroxymethyl-2-methylpyrimidine + Ammonia (R09993, EC 3.5.99.2). Catalysed by thiaminase (transcriptional activator TenA): RN69_16000.
  Tryptamine <=> Indole-3-acetaldehyde. Tryptamine + H2O + Oxygen <=> Indole-3-acetaldehyde + Ammonia + Hydrogen peroxide (R02173, EC 1.4.3.4). Catalysed by monoamine oxidase: RN69_02490, RN69_08215.
  3-Hydroxy-9,10-secoandrosta-1,3,5(10)-triene-9,17-dione <=> 3,4-Dihydroxy-9,10-secoandrosta-1,3,5(10)-triene-9,17-dione. 3-Hydroxy-9,10-secoandrosta-1,3,5(10)-triene-9,17-dione + Reduced FMN + Oxygen <=> 3,4-Dihydroxy-9,10-secoandrosta-1,3,5(10)-triene-9,17-dione + FMN + H2O (R09819, EC 1.14.14.12). Catalysed by 3-hydroxy-9,10-secoandrosta-1,3,5(10)-triene-9,17-dione monooxygenase: RN69_17515.
  dTTP <=> dTMP. dTTP + H2O <=> dTMP + Diphosphate (R11323, EC 3.6.1.9, 3.6.1.-). Catalysed by nucleoside triphosphate diphosphatase: RN69_25565; nucleoside triphosphate pyrophosphatase: RN69_02975, RN69_06590.
  Thymidine <=> dTMP. dTMP + H2O <=> Thymidine + Orthophosphate (R01569, EC 3.1.3.5, 3.1.3.89). Catalysed by 5'-nucleotidase: RN69_34640; 5'/3'-nucleotidase: RN69_24235; 5'-nucleotidase: RN69_35240.
  7,8-Diaminononanoate <=> 8-Amino-7-(carboxyamino)nonanoate. 7,8-Diaminononanoate + CO2 <=> 8-Amino-7-(carboxyamino)nonanoate (R12933, EC 6.3.3.3). Catalysed by dethiobiotin synthetase: RN69_37655.
  3-Hydroxypimeloyl-CoA <=> 3-Oxopimeloyl-CoA. 3-Hydroxypimeloyl-CoA + NAD+ <=> 3-Oxopimeloyl-CoA + NADH + H+ (R05305, EC 1.1.1.35). Catalysed by 3-hydroxyacyl-CoA dehydrogenase / enoyl-CoA hydratase / 3-hydroxybutyryl-CoA epimerase: RN69_35925, RN69_42080; 3-hydroxyacyl-CoA dehydrogenase: RN69_40795.
  3-Oxopimeloyl-CoA <=> Glutaryl-CoA. 3-Oxopimeloyl-CoA + CoA <=> Glutaryl-CoA + Acetyl-CoA (R05586, EC 2.3.1.16). Catalysed by acetyl-CoA acyltransferase: RN69_07585, RN69_09410, RN69_40785.
  Biotin <=> Biotinyl-5'-AMP. ATP + Biotin <=> Diphosphate + Biotinyl-5'-AMP (R01074, EC 6.3.4.15). Catalysed by BirA family transcriptional regulator, biotin operon repressor / biotin---[acetyl-CoA-carboxylase] ligase: RN69_23325.
  Biotinyl-5'-AMP <=> Holo-[carboxylase]. Biotinyl-5'-AMP + Apo-[carboxylase] <=> AMP + Holo-[carboxylase] (R05145, EC 6.3.4.15). Catalysed by BirA family transcriptional regulator, biotin operon repressor / biotin---[acetyl-CoA-carboxylase] ligase: RN69_23325.

Name of this pathway: Metabolic pathways - Bradyrhizobium japonicum E109
KEGG pathway bjp01100
